One subsystem of AGORA2 Enterococcus faecalis ERV65, a genome-scale metabolic model of Enterococcus faecalis ERV65, version 2.01: 13 reactions and 18 genes.

1. aspartate kinase, irreversible
   L-aspartate + ATP => 4-Phospho-L-aspartate + ADP  (cytosol)
   Genes: 1134794.3.889.peg

2. aspartate-semialdehyde dehydrogenase, EC 1.2.1.11
   L-Aspartate 4-semialdehyde + NADP+ + phosphate <=> 4-Phospho-L-aspartate + H+ + NADPH  (cytosol)
   Genes: 1134794.3.2501_2.peg
   MetaNetX MNXR832

3. choline dehydrogenase, EC 1.1.1.-, 1.1.1.1
   Choline + NAD+ => betaine aldehyde + H+ + NADH  (cytosol)
   Genes: HMPREF1337_RS10855 or WP_002382342.1 or WP_002359028.1 or HMPREF1337_RS15395 or HMPREF1337_RS18330
   Rhea 33054; KEGG R08557; MetaNetX MNXR96697

4. L-Serine hydro-lyase (adding homocysteine)
   Hydrogen sulfide + L-serine => L-cysteine + H2O  (cytosol)
   Genes: HMPREF1337_RS15095
   MetaNetX MNXR35532

5. glycine cleavage complex, EC 2.1.2.10
   S-Aminomethyldihydrolipoylprotein + 5,6,7,8-Tetrahydrofolate => Dihydrolipolprotein + 5,10-Methylenetetrahydrofolate + Ammonium  (cytosol)
   Genes: (HMPREF1337_RS05575 and unknown gene) or (WP_002369276.1 or HMPREF1337_RS11540)
   MetaNetX MNXR82977

6. glycine-cleavage complex, EC 1.8.1.4
   Dihydrolipolprotein + NAD+ => H+ + Lipoylprotein + NADH  (cytosol)
   Genes: (unknown gene and HMPREF1337_RS05575) or (HMPREF1337_RS05575 and unknown genes
   MetaNetX MNXR2572

7. glycine hydroxymethyltransferase
   L-serine + 5,6,7,8-Tetrahydrofolate => Glycine + H2O + 5,10-Methylenetetrahydrofolate  (cytosol)
   Genes: 1134794.3.728.peg

8. homoserine dehydrogenase (NADH), EC 1.1.1.3
   L-homoserine + NAD+ <=> L-Aspartate 4-semialdehyde + H+ + NADH  (cytosol)
   Genes: 1134794.3.1760.peg
   MetaNetX MNXR3044

9. homoserine dehydrogenase (NADPH), EC 1.1.1.3
   L-homoserine + NADP+ <=> L-Aspartate 4-semialdehyde + H+ + NADPH  (cytosol)
   Genes: 1134794.3.1760.peg
   MetaNetX MNXR3045

10. homoserine kinase, EC 2.7.1.39
   ATP + L-homoserine => ADP + H+ + O-phosphonato-L-homoserine(2-)  (cytosol)
   Genes: 1134794.3.1758_6.peg
   Rhea 13988; KEGG R01771; MetaNetX MNXR100737

11. Threonine Synthase, EC 4.2.3.1
   H2O + O-phosphonato-L-homoserine(2-) => phosphate + L-threonine  (cytosol)
   Genes: 1134794.3.1759.peg
   KEGG R01466; MetaNetX MNXR104846

12. 3-Phospho-D-glycerateNAD+ 2-oxidoreductase, EC 1.1.1.95
   3-Phospho-D-glycerate + NAD+ <=> 3-phosphonatooxypyruvate(3-) + H+ + NADH  (cytosol)
   Genes: 1134794.3.1999.peg or 1134794.3.980.peg
   MetaNetX MNXR4184

13. serine-pyruvate aminotransferase, EC 2.6.1.51
   Pyruvate + L-serine <=> L-alanine + 3-hydroxypyruvate  (cytosol)
   Genes: HMPREF1337_RS13275 and HMPREF1337_RS13275
   KEGG R00585; MetaNetX MNXR104504

Genes: 1134794.3.2501_2.peg, 1134794.3.889.peg, HMPREF1337_RS10855, WP_002382342.1, WP_002359028.1, HMPREF1337_RS15395, HMPREF1337_RS18330, HMPREF1337_RS15095, HMPREF1337_RS05575, WP_002369276.1, HMPREF1337_RS11540, 1134794.3.728.peg, 1134794.3.1760.peg, 1134794.3.1758_6.peg, 1134794.3.1999.peg, 1134794.3.980.peg, HMPREF1337_RS13275, 1134794.3.1759.peg

Subsystem: Glycine, serine, alanine, and threonine metabolism